rk_A_aegypti (natJimenez/eukaryo_methods): Isoquinoline alkaloid biosynthesis
Organism: an organism or community that the file does not name
5 reactions and 2 genes.
The model file names no subsystems; reactions are grouped by the subsystem or pathway that their identifiers have in BiGG, VMH, KEGG or MetaCyc, so a group may be only a fragment of its pathway.

reaction | equation | compartment | EC | gene rule | PMID
MNXR151758: L-tyrosine,tetrahydrobiopterin:oxygen oxidoreductase(3-hydroxylating) | Oxygen + L-Tyrosine + Tetrahydrobiopterin <=> 3,4-Dihydroxy-L-phenylalanine + 4a-Hydroxytetrahydrobiopterin | system | 1.14.16.2 | XP_021696291.1 or XP_011493493.2 | -
MNXR148919 | 6-Hydroxyprotopine <=> 2 H2O + Dihydrosanguinarine | system | - | - | -
MNXR148970: salutaridinol 7-O-acetate acetate-lyase (thebaine forming) | 7-O-Acetylsalutaridinol <=> Acetate + Thebaine | system | 4.2.99.24 | - | -
MNXR109917 | Deacetylipecoside => Demethylalangiside | system | - | - | -
MNXR109919 | Deacetylisoipecoside => Demethylisoalangiside | system | - | - | -